A KEGG organism pathway
Organism: Yersinia pseudotuberculosis MD67 (Prokaryotes > Bacteria > Enterobacteria > Yersinia)
The steps and any description are KEGG's general ones. This genome's genes are matched to them by orthology.

## Reaction sequence 1
1) beta-D-Glucose 6-phosphate => D-Glucono-1,5-lactone 6-phosphate. beta-D-Glucose 6-phosphate + NADP+ <=> D-Glucono-1,5-lactone 6-phosphate + NADPH + H+ (R02736, EC 1.1.1.363, 1.1.1.49). Catalysed by glucose-6-phosphate 1-dehydrogenase: zwf (BZ21_1328). Alternatively: beta-D-Glucose 6-phosphate + NAD+ <=> D-Glucono-1,5-lactone 6-phosphate + NADH + H+ (R10907, EC 1.1.1.363). Catalysed by glucose-6-phosphate 1-dehydrogenase: zwf.
2) D-Glucono-1,5-lactone 6-phosphate => 6-Phospho-D-gluconate. D-Glucono-1,5-lactone 6-phosphate + H2O <=> 6-Phospho-D-gluconate (R02035, EC 3.1.1.31). Catalysed by 6-phosphogluconolactonase: BZ21_442.
3) 6-Phospho-D-gluconate => D-Ribulose 5-phosphate. 6-Phospho-D-gluconate + NADP+ <=> D-Ribulose 5-phosphate + CO2 + NADPH + H+ (R01528, EC 1.1.1.44). Catalysed by 6-phosphogluconate dehydrogenase: gnd (BZ21_891). Alternatively: 6-Phospho-D-gluconate + NAD+ <=> D-Ribulose 5-phosphate + CO2 + NADH + H+ (R10221, EC 1.1.1.343). Catalysed by 6-phosphogluconate dehydrogenase: gnd.
4) D-Ribulose 5-phosphate <=> D-Xylulose 5-phosphate (R01529, EC 5.1.3.1). Catalysed by ribulose-phosphate 3-epimerase: rpe (BZ21_3079).
5) From the product of step 3: D-Ribulose 5-phosphate <=> D-Ribose 5-phosphate. D-Ribose 5-phosphate <=> D-Ribulose 5-phosphate (R01056, EC 5.3.1.6). Catalysed by ribose 5-phosphate isomerase A: rpiA (BZ21_2475); ribose 5-phosphate isomerase B: rpiB (BZ21_4161).
6) D-Ribose 5-phosphate + D-Xylulose 5-phosphate <=> Sedoheptulose 7-phosphate + D-Glyceraldehyde 3-phosphate. Sedoheptulose 7-phosphate + D-Glyceraldehyde 3-phosphate <=> D-Ribose 5-phosphate + D-Xylulose 5-phosphate (R01641, EC 2.2.1.1). Catalysed by transketolase: BZ21_19, BZ21_20, tkt (BZ21_2483).
7) Sedoheptulose 7-phosphate + D-Glyceraldehyde 3-phosphate <=> D-Erythrose 4-phosphate + D-Fructose 6-phosphate (R08575, EC 2.2.1.2). Catalysed by transaldolase: tal (BZ21_3989).
8) D-Erythrose 4-phosphate + D-Xylulose 5-phosphate <=> D-Fructose 6-phosphate + D-Glyceraldehyde 3-phosphate. D-Fructose 6-phosphate + D-Glyceraldehyde 3-phosphate <=> D-Erythrose 4-phosphate + D-Xylulose 5-phosphate (R01067, EC 2.2.1.1). Catalysed by transketolase: BZ21_19, BZ21_20, tkt.
9) D-Fructose 6-phosphate <=> alpha-D-Glucose 6-phosphate. alpha-D-Glucose 6-phosphate <=> D-Fructose 6-phosphate (R13199, EC 5.3.1.9). Catalysed by glucose-6-phosphate isomerase: pgi (BZ21_2971).
10) alpha-D-Glucose 6-phosphate <=> beta-D-Glucose 6-phosphate (R02739, EC 5.3.1.9). Catalysed by glucose-6-phosphate isomerase: pgi.

## Reaction sequence 2
1) alpha-D-Glucose => alpha-D-Glucose 6-phosphate. ATP + alpha-D-Glucose <=> ADP + alpha-D-Glucose 6-phosphate (R01786, EC 2.7.1.2). Catalysed by glucokinase: glk (BZ21_1998).
2) alpha-D-Glucose 6-phosphate <=> D-Fructose 6-phosphate. Reaction R13199 (pgi), as in step 9 of reaction sequence 1.
3) D-Fructose 6-phosphate => D-Fructose 1,6-bisphosphate. ATP + D-Fructose 6-phosphate <=> ADP + D-Fructose 1,6-bisphosphate (R00756, EC 2.7.1.11). Catalysed by 6-phosphofructokinase 1: pfkA (BZ21_3416).
4) D-Fructose 1,6-bisphosphate <=> Glycerone phosphate + D-Glyceraldehyde 3-phosphate (R01068, EC 4.1.2.13). Catalysed by fructose-bisphosphate aldolase, class II: fbaA (BZ21_2480), BZ21_3140.
5) Glycerone phosphate <=> D-Glyceraldehyde 3-phosphate. D-Glyceraldehyde 3-phosphate <=> Glycerone phosphate (R01015, EC 5.3.1.1). Catalysed by triosephosphate isomerase (TIM): tpiA (BZ21_3424).
6) D-Glyceraldehyde 3-phosphate <=> 3-Phospho-D-glyceroyl phosphate. D-Glyceraldehyde 3-phosphate + Orthophosphate + NAD+ <=> 3-Phospho-D-glyceroyl phosphate + NADH + H+ (R01061, EC 1.2.1.12). Catalysed by glyceraldehyde 3-phosphate dehydrogenase (phosphorylating): gap (BZ21_1363).
7) 3-Phospho-D-glyceroyl phosphate <=> 3-Phospho-D-glycerate. ATP + 3-Phospho-D-glycerate <=> ADP + 3-Phospho-D-glyceroyl phosphate (R01512, EC 2.7.2.3). Catalysed by phosphoglycerate kinase: BZ21_2481.
8) 3-Phospho-D-glycerate <=> 2-Phospho-D-glycerate. 2-Phospho-D-glycerate <=> 3-Phospho-D-glycerate (R01518, EC 5.4.2.11, 5.4.2.12). Catalysed by 2,3-bisphosphoglycerate-dependent phosphoglycerate mutase: gpmA (BZ21_427); 2,3-bisphosphoglycerate-independent phosphoglycerate mutase: gpmI (BZ21_3403); 2,3-bisphosphoglycerate-dependent phosphoglycerate mutase: BZ21_3979.
9) 2-Phospho-D-glycerate <=> Phosphoenolpyruvate. 2-Phospho-D-glycerate <=> Phosphoenolpyruvate + H2O (R00658, EC 4.2.1.11). Catalysed by enolase 1/2/3: eno (BZ21_4138).
10) Phosphoenolpyruvate => Pyruvate. ATP + Pyruvate <=> ADP + Phosphoenolpyruvate (R00200, EC 2.7.1.40). Catalysed by pyruvate kinase: pyk (BZ21_1326), pyk (BZ21_1594).

## Reaction sequence 3
1) Acetyl-CoA + Oxaloacetate <=> Citrate. Citrate + CoA <=> Acetyl-CoA + H2O + Oxaloacetate (R00351, EC 2.3.3.1). Catalysed by citrate synthase: gltA (BZ21_395).
2) Citrate => Isocitrate. Citrate <=> cis-Aconitate + H2O (R01325, EC 4.2.1.3). Catalysed by aconitate hydratase 2 / 2-methylisocitrate dehydratase: acnB (BZ21_4100); aconitate hydratase A / 2-methylisocitrate dehydratase: acnA (BZ21_1423). Then: Isocitrate <=> cis-Aconitate + H2O (R01900, EC 4.2.1.3). Catalysed by aconitate hydratase 2 / 2-methylisocitrate dehydratase: acnB; aconitate hydratase A / 2-methylisocitrate dehydratase: acnA. Alternatively: Citrate <=> Isocitrate (R01324, EC 4.2.1.3). Catalysed by aconitate hydratase 2 / 2-methylisocitrate dehydratase: acnB; aconitate hydratase A / 2-methylisocitrate dehydratase: acnA.
3) Isocitrate => 2-Oxoglutarate. Isocitrate + NADP+ <=> Oxalosuccinate + NADPH + H+ (R01899, EC 1.1.1.42). Catalysed by isocitrate dehydrogenase: icd (BZ21_1719). Then: Oxalosuccinate <=> 2-Oxoglutarate + CO2 (R00268, EC 1.1.1.42). Catalysed by isocitrate dehydrogenase: icd. Alternatively: Isocitrate + NADP+ <=> 2-Oxoglutarate + CO2 + NADPH + H+ (R00267, EC 1.1.1.42). Catalysed by isocitrate dehydrogenase: icd.
4) 2-Oxoglutarate + Enzyme N6-(lipoyl)lysine => [Dihydrolipoyllysine-residue succinyltransferase] S-succinyldihydrolipoyllysine. 2-Oxoglutarate + Thiamin diphosphate <=> 3-Carboxy-1-hydroxypropyl-ThPP + CO2 (R00621, EC 1.2.4.2). Catalysed by 2-oxoglutarate dehydrogenase E1 component: sucA (BZ21_400). Then: 3-Carboxy-1-hydroxypropyl-ThPP + Enzyme N6-(lipoyl)lysine <=> [Dihydrolipoyllysine-residue succinyltransferase] S-succinyldihydrolipoyllysine + Thiamin diphosphate (R03316, EC 1.2.4.2). Catalysed by 2-oxoglutarate dehydrogenase E1 component: sucA. Alternatively: 2-Oxoglutarate + Enzyme N6-(lipoyl)lysine <=> [Dihydrolipoyllysine-residue succinyltransferase] S-succinyldihydrolipoyllysine + CO2 (R01700, EC 1.2.4.2). Catalysed by 2-oxoglutarate dehydrogenase E1 component: sucA.
5) [Dihydrolipoyllysine-residue succinyltransferase] S-succinyldihydrolipoyllysine => Succinyl-CoA + Enzyme N6-(dihydrolipoyl)lysine. Succinyl-CoA + Enzyme N6-(dihydrolipoyl)lysine <=> CoA + [Dihydrolipoyllysine-residue succinyltransferase] S-succinyldihydrolipoyllysine (R02570, EC 2.3.1.61). Catalysed by 2-oxoglutarate dehydrogenase E2 component (dihydrolipoamide succinyltransferase): sucB (BZ21_401).
6) Enzyme N6-(dihydrolipoyl)lysine => Enzyme N6-(lipoyl)lysine. Enzyme N6-(dihydrolipoyl)lysine + NAD+ <=> Enzyme N6-(lipoyl)lysine + NADH + H+ (R07618, EC 1.8.1.4). Catalysed by dihydrolipoyl dehydrogenase: BZ21_3460, lpdA (BZ21_4099).
7) Succinyl-CoA <=> Succinate. ATP + Succinate + CoA <=> ADP + Orthophosphate + Succinyl-CoA (R00405, EC 6.2.1.5). Catalysed by succinyl-CoA synthetase alpha subunit: sucD (BZ21_403); succinyl-CoA synthetase beta subunit: sucC (BZ21_402).
8) Succinate <=> Fumarate. Quinone + Succinate <=> Hydroquinone + Fumarate (R02164, EC 1.3.5.1). Catalysed by succinate dehydrogenase flavoprotein subunit: sdhA (BZ21_398); succinate dehydrogenase iron-sulfur subunit: sdhB (BZ21_399); succinate dehydrogenase cytochrome b subunit: sdhC (BZ21_396); succinate dehydrogenase membrane anchor subunit: sdhD (BZ21_397); succinate dehydrogenase flavoprotein subunit: frdA (BZ21_3783); succinate dehydrogenase iron-sulfur subunit: frdB (BZ21_3782); succinate dehydrogenase subunit C: frdC (BZ21_3781); succinate dehydrogenase subunit D: frdD (BZ21_3780).
9) Fumarate <=> (S)-Malate. (S)-Malate <=> Fumarate + H2O (R01082, EC 4.2.1.2). Catalysed by fumarate hydratase, class I: fumA (BZ21_4179); fumarate hydratase, class II: fumC (BZ21_1468).
10) (S)-Malate <=> Oxaloacetate. (S)-Malate + NAD+ <=> Oxaloacetate + NADH + H+ (R00342, EC 1.1.1.37). Catalysed by malate dehydrogenase: mdh (BZ21_3834).

## Reaction sequence 4
1) Acetyl-CoA + Oxaloacetate <=> Citrate. Reaction R00351 (gltA), as in step 1 of reaction sequence 3.
2) Citrate => cis-Aconitate. Reaction R01325 (acnB, acnA), as in step 2 of reaction sequence 3.
3) cis-Aconitate => Isocitrate. Reaction R01900 (acnB, acnA), as in step 2 of reaction sequence 3.
4) Isocitrate => Glyoxylate. Isocitrate <=> Succinate + Glyoxylate (R00479, EC 4.1.3.1). Catalysed by isocitrate/methylisocitrate lyase: aceA (BZ21_2978).
5) Acetyl-CoA + Glyoxylate <=> (S)-Malate. (S)-Malate + CoA <=> Acetyl-CoA + H2O + Glyoxylate (R00472, EC 2.3.3.9). Catalysed by malate synthase: aceB (BZ21_2979).
6) (S)-Malate <=> Oxaloacetate. Reaction R00342 (mdh), as in step 10 of reaction sequence 3.

## Reaction sequence 5
1) beta-D-Glucose 6-phosphate => D-Glucono-1,5-lactone 6-phosphate. Reaction R02736 (zwf), as in step 1 of reaction sequence 1.
2) D-Glucono-1,5-lactone 6-phosphate => 6-Phospho-D-gluconate. Reaction R02035 (BZ21_442), as in step 2 of reaction sequence 1.
3) 6-Phospho-D-gluconate => 2-Dehydro-3-deoxy-6-phospho-D-gluconate. 6-Phospho-D-gluconate <=> 2-Dehydro-3-deoxy-6-phospho-D-gluconate + H2O (R02036, EC 4.2.1.12). Catalysed by phosphogluconate dehydratase: edd (BZ21_1861).
4) 2-Dehydro-3-deoxy-6-phospho-D-gluconate <=> D-Glyceraldehyde 3-phosphate + Pyruvate (R05605, EC 4.1.2.14). Catalysed by 2-dehydro-3-deoxyphosphogluconate aldolase / (4S)-4-hydroxy-2-oxoglutarate aldolase: eda (BZ21_1330).

## Reaction sequence 6
1) Glycine + Lipoylprotein <=> [Protein]-S8-aminomethyldihydrolipoyllysine + CO2 (R03425, EC 1.4.4.2). Catalysed by glycine cleavage system P protein (glycine dehydrogenase): gcvP (BZ21_2465).
2) [Protein]-S8-aminomethyldihydrolipoyllysine + Tetrahydrofolate <=> Dihydrolipoylprotein + 5,10-Methylenetetrahydrofolate + Ammonia (R04125, EC 2.1.2.10). Catalysed by glycine cleavage system T protein (aminomethyltransferase): gcvT (BZ21_2467).
3) Dihydrolipoylprotein => Lipoylprotein. Dihydrolipoylprotein + NAD+ <=> Lipoylprotein + NADH + H+ (R03815, EC 1.8.1.4). Catalysed by dihydrolipoyl dehydrogenase: BZ21_3460, lpdA.
4) From the substrate of step 2: Glycine + Tetrahydrofolate => Ammonia + 5,10-Methylenetetrahydrofolate. Glycine + Tetrahydrofolate + NAD+ <=> 5,10-Methylenetetrahydrofolate + Ammonia + CO2 + NADH + H+ (R01221, EC 1.4.1.27). Catalysed by glycine cleavage system P protein (glycine dehydrogenase): gcvP; dihydrolipoyl dehydrogenase: BZ21_3460, lpdA; glycine cleavage system T protein (aminomethyltransferase): gcvT; glycine cleavage system H protein: gcvH (BZ21_2466).

## Reaction sequence 7
1) 3-Phospho-D-glycerate => 3-Phosphonooxypyruvate. 3-Phospho-D-glycerate + NAD+ <=> 3-Phosphonooxypyruvate + NADH + H+ (R01513, EC 1.1.1.95). Catalysed by D-3-phosphoglycerate dehydrogenase / 2-oxoglutarate reductase: serA (BZ21_2474), BZ21_594.
2) 3-Phosphonooxypyruvate => O-Phospho-L-serine. O-Phospho-L-serine + 2-Oxoglutarate <=> 3-Phosphonooxypyruvate + L-Glutamate (R04173, EC 2.6.1.52). Catalysed by phosphoserine aminotransferase: serC (BZ21_691).
3) O-Phospho-L-serine => L-Serine. O-Phospho-L-serine + H2O <=> L-Serine + Orthophosphate (R00582, EC 3.1.3.3). Catalysed by phosphoserine phosphatase: serB (BZ21_3966).

## Reaction sequence 8
1) Pyruvate + Thiamin diphosphate => 2-(alpha-Hydroxyethyl)thiamine diphosphate. Pyruvate + Thiamin diphosphate <=> 2-(alpha-Hydroxyethyl)thiamine diphosphate + CO2 (R00014, EC 1.2.4.1). Catalysed by pyruvate dehydrogenase E1 component: aceE (BZ21_4097).
2) 2-(alpha-Hydroxyethyl)thiamine diphosphate + Enzyme N6-(lipoyl)lysine <=> [Dihydrolipoyllysine-residue acetyltransferase] S-acetyldihydrolipoyllysine + Thiamin diphosphate (R03270, EC 1.2.4.1). Catalysed by pyruvate dehydrogenase E1 component: aceE.
3) [Dihydrolipoyllysine-residue acetyltransferase] S-acetyldihydrolipoyllysine => Acetyl-CoA + Enzyme N6-(dihydrolipoyl)lysine. Acetyl-CoA + Enzyme N6-(dihydrolipoyl)lysine <=> CoA + [Dihydrolipoyllysine-residue acetyltransferase] S-acetyldihydrolipoyllysine (R02569, EC 2.3.1.12). Catalysed by pyruvate dehydrogenase E2 component (dihydrolipoyllysine-residue acetyltransferase): aceF (BZ21_4098).
- Alternative to steps 1-3: Pyruvate => Acetyl-CoA. Pyruvate + CoA + NAD+ <=> Acetyl-CoA + CO2 + NADH + H+ (R00209, EC 1.2.1.104). Catalysed by pyruvate dehydrogenase E1 component: aceE; dihydrolipoyl dehydrogenase: BZ21_3460, lpdA; pyruvate dehydrogenase E2 component (dihydrolipoyllysine-residue acetyltransferase): aceF. Alternatively: 2 Reduced ferredoxin + Acetyl-CoA + CO2 + 2 H+ <=> 2 Oxidized ferredoxin + Pyruvate + CoA (R01196, EC 1.2.7.1). Catalysed by pyruvate-ferredoxin/flavodoxin oxidoreductase: nifJ (BZ21_1533). Alternatively: Pyruvate + CoA + Oxidized flavodoxin <=> Acetyl-CoA + CO2 + Reduced flavodoxin (R10866, EC 1.2.8.1). Catalysed by pyruvate-ferredoxin/flavodoxin oxidoreductase: nifJ.
4) Enzyme N6-(dihydrolipoyl)lysine => Enzyme N6-(lipoyl)lysine. Reaction R07618 (BZ21_3460, lpdA), as in step 6 of reaction sequence 3.

## Reaction sequence 9
1) L-Serine => O-Acetyl-L-serine. L-Serine + Acetyl-CoA <=> O-Acetyl-L-serine + CoA (R00586, EC 2.3.1.30). Catalysed by serine O-acetyltransferase: cysE (BZ21_3408).
2) O-Acetyl-L-serine + Hydrogen sulfide => L-Cysteine. O-Acetyl-L-serine + Hydrogen sulfide <=> L-Cysteine + Acetate (R00897, EC 2.5.1.47). Catalysed by cysteine synthase: cysK (BZ21_2019), BZ21_213.

## Reaction sequence 10
1) Acetyl-CoA <=> Acetyl phosphate. Acetyl-CoA + Orthophosphate <=> CoA + Acetyl phosphate (R00230, EC 2.3.1.8). Catalysed by phosphate acetyltransferase: pta (BZ21_1893).
2) Acetyl phosphate <=> Acetate. ATP + Acetate <=> ADP + Acetyl phosphate (R00315, EC 2.7.2.1). Catalysed by acetate kinase: ackA (BZ21_1892).

## Reaction sequence 11 (genes listed for only part of it)
1) CO2 + D-Ribulose 1,5-bisphosphate => 3-Phospho-D-glycerate. Reaction R00024. No gene is listed for this step.
2) 3-Phospho-D-glycerate <=> 3-Phospho-D-glyceroyl phosphate. Reaction R01512 (BZ21_2481), as in step 7 of reaction sequence 2.
3) 3-Phospho-D-glyceroyl phosphate <=> D-Glyceraldehyde 3-phosphate. Reaction R01061 (gap), as in step 6 of reaction sequence 2.
4) D-Glyceraldehyde 3-phosphate <=> Glycerone phosphate. Reaction R01015 (tpiA), as in step 5 of reaction sequence 2.
5) D-Glyceraldehyde 3-phosphate + Glycerone phosphate <=> D-Fructose 1,6-bisphosphate. Reaction R01068 (fbaA, BZ21_3140), as in step 4 of reaction sequence 2.
6) D-Fructose 1,6-bisphosphate => D-Fructose 6-phosphate. D-Fructose 1,6-bisphosphate + H2O <=> D-Fructose 6-phosphate + Orthophosphate (R00762, EC 3.1.3.11). Catalysed by fructose-1,6-bisphosphatase II: glpX (BZ21_3428); fructose-1,6-bisphosphatase I: BZ21_3830.
7) D-Fructose 6-phosphate + D-Glyceraldehyde 3-phosphate <=> D-Erythrose 4-phosphate + D-Xylulose 5-phosphate. Reaction R01067 (BZ21_19, BZ21_20, tkt), as in step 8 of reaction sequence 1.
8) D-Erythrose 4-phosphate + Glycerone phosphate => Sedoheptulose 1,7-bisphosphate. Sedoheptulose 1,7-bisphosphate <=> Glycerone phosphate + D-Erythrose 4-phosphate (R01829, EC 4.1.2.13). Catalysed by fructose-bisphosphate aldolase, class II: fbaA, BZ21_3140.
9) From the product of step 7: D-Erythrose 4-phosphate + D-Fructose 6-phosphate <=> Sedoheptulose 7-phosphate + D-Glyceraldehyde 3-phosphate. Reaction R08575 (tal), as in step 7 of reaction sequence 1.
10) From the product of step 8: Sedoheptulose 1,7-bisphosphate => Sedoheptulose 7-phosphate. Reaction R01845. No gene is listed for this step.
11) Sedoheptulose 7-phosphate + D-Glyceraldehyde 3-phosphate <=> D-Ribose 5-phosphate + D-Xylulose 5-phosphate. Reaction R01641 (BZ21_19, BZ21_20, tkt), as in step 6 of reaction sequence 1.
12) D-Ribose 5-phosphate <=> D-Ribulose 5-phosphate. Reaction R01056 (rpiA, rpiB), as in step 5 of reaction sequence 1.
13) From the product of step 11: D-Xylulose 5-phosphate <=> D-Ribulose 5-phosphate. Reaction R01529 (rpe), as in step 4 of reaction sequence 1.
14) D-Ribulose 5-phosphate => D-Ribulose 1,5-bisphosphate. ATP + D-Ribulose 5-phosphate <=> ADP + D-Ribulose 1,5-bisphosphate (R01523, EC 2.7.1.19). Catalysed by phosphoribulokinase: BZ21_3058.

## Reaction sequence 12 (genes listed for only part of it)
1) Acetyl-CoA <=> Pyruvate. Reaction R01196 (nifJ), as in the alternative to steps 1-3 of reaction sequence 8. Alternatively: Reaction R10866 (nifJ), as in the alternative to steps 1-3 of reaction sequence 8.
2) Pyruvate => Phosphoenolpyruvate. ATP + Pyruvate + H2O <=> AMP + Phosphoenolpyruvate + Orthophosphate (R00199, EC 2.7.9.2). Catalysed by pyruvate, water dikinase: ppsA (BZ21_1606).
3) Phosphoenolpyruvate => Oxaloacetate. Orthophosphate + Oxaloacetate <=> H2O + Phosphoenolpyruvate + CO2 (R00345, EC 4.1.1.31). Catalysed by phosphoenolpyruvate carboxylase: BZ21_3450.
4) Oxaloacetate <=> (S)-Malate. Reaction R00342 (mdh), as in step 10 of reaction sequence 3.
5) (S)-Malate <=> Fumarate. Reaction R01082 (fumA, fumC), as in step 9 of reaction sequence 3.
6) Fumarate <=> Succinate. Reaction R02164 (sdhA, sdhB, sdhC, sdhD, frdA, frdB, frdC, frdD), as in step 8 of reaction sequence 3.
7) Succinate <=> Succinyl-CoA. Reaction R00405 (sucD, sucC), as in step 7 of reaction sequence 3.
8) Succinyl-CoA <=> 2-Oxoglutarate. Reaction R01197. No gene is listed for this step.
9) 2-Oxoglutarate <=> Isocitrate. Reaction R00267 (icd), as in step 3 of reaction sequence 3.
10) Isocitrate => cis-Aconitate. Reaction R01900 (acnB, acnA), as in step 2 of reaction sequence 3.
11) cis-Aconitate => Citrate. Reaction R01325 (acnB, acnA), as in step 2 of reaction sequence 3.
12) Citrate => (3S)-Citryl-CoA. Reaction R01322. No gene is listed for this step.
13) (3S)-Citryl-CoA => Oxaloacetate + Acetyl-CoA. Reaction R00354. No gene is listed for this step.

## Further reactions
- Acetyl-CoA => Malonyl-CoA. ATP + Acetyl-CoA + HCO3- <=> ADP + Orthophosphate + Malonyl-CoA (R00742, EC 6.4.1.2). Catalysed by acetyl-CoA carboxylase, biotin carboxylase subunit: accC (BZ21_2899); acetyl-CoA carboxylase carboxyl transferase subunit alpha: accA (BZ21_2300); acetyl-CoA carboxylase carboxyl transferase subunit beta: accD (BZ21_1912); acetyl-CoA carboxylase biotin carboxyl carrier protein: accB (BZ21_2898).
- 3-Hydroxypropionyl-CoA => Propenoyl-CoA. 3-Hydroxypropionyl-CoA <=> Propenoyl-CoA + H2O (R03045, EC 4.2.1.17). Catalysed by 3-hydroxyacyl-CoA dehydrogenase / enoyl-CoA hydratase / 3-hydroxybutyryl-CoA epimerase: fadJ (BZ21_1932); 3-hydroxyacyl-CoA dehydrogenase / enoyl-CoA hydratase / 3-hydroxybutyryl-CoA epimerase / enoyl-CoA isomerase: fadB (BZ21_3624).
- Crotonoyl-CoA <=> (S)-3-Hydroxybutanoyl-CoA. (S)-3-Hydroxybutanoyl-CoA <=> Crotonoyl-CoA + H2O (R03026, EC 4.2.1.17). Catalysed by 3-hydroxyacyl-CoA dehydrogenase / enoyl-CoA hydratase / 3-hydroxybutyryl-CoA epimerase: fadJ; 3-hydroxyacyl-CoA dehydrogenase / enoyl-CoA hydratase / 3-hydroxybutyryl-CoA epimerase / enoyl-CoA isomerase: fadB.
- (S)-3-Hydroxybutanoyl-CoA <=> Acetoacetyl-CoA. (S)-3-Hydroxybutanoyl-CoA + NAD+ <=> Acetoacetyl-CoA + NADH + H+ (R01975, EC 1.1.1.35). Catalysed by 3-hydroxyacyl-CoA dehydrogenase / enoyl-CoA hydratase / 3-hydroxybutyryl-CoA epimerase: fadJ; 3-hydroxyacyl-CoA dehydrogenase / enoyl-CoA hydratase / 3-hydroxybutyryl-CoA epimerase / enoyl-CoA isomerase: fadB.
- Hydrogen peroxide => Oxygen. 2 Hydrogen peroxide <=> Oxygen + 2 H2O (R00009, EC 1.11.1.6). Catalysed by catalase: katA (BZ21_515).
- Glycine => L-Serine. 5,10-Methylenetetrahydrofolate + Glycine + H2O <=> Tetrahydrofolate + L-Serine (R00945, EC 2.1.2.1). Catalysed by glycine hydroxymethyltransferase: BZ21_2170.
- (S)-Malate <=> Pyruvate. (S)-Malate + NAD+ <=> Pyruvate + CO2 + NADH + H+ (R00214, EC 1.1.1.38). Catalysed by malate dehydrogenase (oxaloacetate-decarboxylating): BZ21_864.
- Acetate => Acetyl-CoA. ATP + Acetate + CoA <=> AMP + Diphosphate + Acetyl-CoA (R00235, EC 6.2.1.1). Catalysed by acetyl-CoA synthetase: acs (BZ21_3680).
- CO2 => Formate. CO2 + Hydrogen <=> Formate (R12754, EC 1.17.98.5). Catalysed by formate dehydrogenase (hydrogenase) / hydrogen-dependent carbon dioxide reductase: BZ21_3768.
- 10-Formyltetrahydrofolate => 5,10-Methenyltetrahydrofolate. 5,10-Methenyltetrahydrofolate + H2O <=> 10-Formyltetrahydrofolate + H+ (R01655, EC 3.5.4.9). Catalysed by methylenetetrahydrofolate dehydrogenase (NADP+) / methenyltetrahydrofolate cyclohydrolase: folD (BZ21_283).
- 5,10-Methenyltetrahydrofolate => 5,10-Methylenetetrahydrofolate. 5,10-Methylenetetrahydrofolate + NADP+ <=> 5,10-Methenyltetrahydrofolate + NADPH (R01220, EC 1.5.1.5). Catalysed by methylenetetrahydrofolate dehydrogenase (NADP+) / methenyltetrahydrofolate cyclohydrolase: folD.
- 5,10-Methylenetetrahydrofolate => 5-Methyltetrahydrofolate. 5-Methyltetrahydrofolate + NAD+ <=> 5,10-Methylenetetrahydrofolate + NADH + H+ (R07168, EC 1.5.1.54). Catalysed by methylenetetrahydrofolate reductase (NADH): metF (BZ21_3449), BZ21_3717.
- 3-Oxopropanoate => Acetyl-CoA. 3-Oxopropanoate + CoA + NAD+ <=> Acetyl-CoA + CO2 + NADH + H+ (R00705, EC 1.2.1.18, 1.2.1.27). Catalysed by malonate-semialdehyde dehydrogenase (acetylating) / methylmalonate-semialdehyde dehydrogenase: mmsA (BZ21_321).
- 3-Oxopropanoate => Acetyl-CoA. 3-Oxopropanoate + CoA + NADP+ <=> Acetyl-CoA + CO2 + NADPH + H+ (R00706, EC 1.2.1.18). Catalysed by malonate-semialdehyde dehydrogenase (acetylating) / methylmalonate-semialdehyde dehydrogenase: mmsA.
- 2-Dehydro-3-deoxy-D-gluconate => 2-Dehydro-3-deoxy-6-phospho-D-gluconate. ATP + 2-Dehydro-3-deoxy-D-gluconate <=> ADP + 2-Dehydro-3-deoxy-6-phospho-D-gluconate (R01541, EC 2.7.1.45). Catalysed by 2-dehydro-3-deoxygluconokinase: BZ21_3183.
- Oxaloacetate => Phosphoenolpyruvate. ATP + Oxaloacetate <=> ADP + Phosphoenolpyruvate + CO2 (R00341, EC 4.1.1.49). Catalysed by phosphoenolpyruvate carboxykinase (ATP): pckA (BZ21_3096).
- (S)-Malate <=> Pyruvate + CO2. (S)-Malate + NADP+ <=> Pyruvate + CO2 + NADPH + H+ (R00216, EC 1.1.1.40). Catalysed by malate dehydrogenase (oxaloacetate-decarboxylating)(NADP+): BZ21_2061.
- D-Ribose 5-phosphate <=> 5-Phospho-alpha-D-ribose 1-diphosphate. ATP + D-Ribose 5-phosphate <=> AMP + 5-Phospho-alpha-D-ribose 1-diphosphate (R01049, EC 2.7.6.1). Catalysed by ribose-phosphate pyrophosphokinase: prs (BZ21_1279).
- (Z)-But-2-ene-1,2,3-tricarboxylate <=> (2S,3R)-3-Hydroxybutane-1,2,3-tricarboxylate. (2S,3R)-3-Hydroxybutane-1,2,3-tricarboxylate <=> (Z)-But-2-ene-1,2,3-tricarboxylate + H2O (R04425, EC 4.2.1.99). Catalysed by aconitate hydratase 2 / 2-methylisocitrate dehydratase: acnB; aconitate hydratase A / 2-methylisocitrate dehydratase: acnA.
- Crotonoyl-CoA => Butanoyl-CoA. Butanoyl-CoA + NAD+ <=> Crotonoyl-CoA + NADH + H+ (R01171, EC 1.3.1.44). Catalysed by enoyl-[acyl-carrier protein] reductase / trans-2-enoyl-CoA reductase (NAD+): BZ21_3312.
- 2-Oxoglutarate => Succinyl-CoA. 2-Oxoglutarate + CoA + NAD+ <=> Succinyl-CoA + CO2 + NADH + H+ (R08549, EC 1.2.1.105). Catalysed by 2-oxoglutarate dehydrogenase E1 component: sucA; dihydrolipoyl dehydrogenase: BZ21_3460, lpdA; 2-oxoglutarate dehydrogenase E2 component (dihydrolipoamide succinyltransferase): sucB.
- alpha-D-Glucose 6-phosphate <=> beta-D-Fructose 6-phosphate (R02740, EC 5.3.1.9). Catalysed by glucose-6-phosphate isomerase: pgi.
- L-Serine => Ammonia + Pyruvate. L-Serine <=> Pyruvate + Ammonia (R00220, EC 4.3.1.17, 4.3.1.19). Catalysed by L-serine dehydratase: BZ21_997; threonine dehydratase: BZ21_3258, ilvA (BZ21_3487).
- Formate => CO2. Formate + NAD+ <=> H+ + CO2 + NADH (R00519, EC 1.17.1.9). Catalysed by formate dehydrogenase major subunit: BZ21_3285, fdnG (BZ21_3286); formate dehydrogenase iron-sulfur subunit: fdxH (BZ21_3287); formate dehydrogenase subunit gamma: BZ21_3288.
- D-Gluconic acid => 6-Phospho-D-gluconate. ATP + D-Gluconic acid <=> ADP + 6-Phospho-D-gluconate (R01737, EC 2.7.1.12). Catalysed by gluconokinase: BZ21_1868, BZ21_3133.
- Formaldehyde => Formate. S-Formylglutathione + H2O <=> Formate + Glutathione (R00527, EC 3.1.2.12). Catalysed by S-formylglutathione hydrolase: fghA (BZ21_854).
- Formaldehyde => Formate. S-(Hydroxymethyl)glutathione + NAD+ <=> S-Formylglutathione + NADH + H+ (R06983, EC 1.1.1.284). Catalysed by S-(hydroxymethyl)glutathione dehydrogenase / alcohol dehydrogenase: BZ21_855.
- Formaldehyde => 5,10-Methylenetetrahydromethanopterin. 5,6,7,8-Tetrahydromethanopterin + Formaldehyde <=> 5,10-Methylenetetrahydromethanopterin + H2O (R08058, EC 4.2.1.147). Catalysed by 5,6,7,8-tetrahydromethanopterin hydro-lyase: fae (BZ21_1799).

Name of this pathway: Carbon metabolism - Yersinia pseudotuberculosis MD67
KEGG pathway ypu01200
Class: Pathway map

Carbon metabolism is the most basic aspect of life. This map presents an overall view of central carbon metabolism, where the number of carbons is shown for each compound denoted by a circle, excluding a cofactor (CoA, CoM, THF, or THMPT) that is replaced by an asterisk. The map contains carbon utilization pathways of glycolysis (map00010), pentose phosphate pathway (map00030), and citrate cycle (map00020), and six known carbon fixation pathways (map00710 and map00720) as well as some pathways of methane metabolism (map00680). The six carbon fixation pathways are: (1) reductive pentose phosphate cycle (Calvin cycle) in plants and cyanobacteria that perform oxygenic photosynthesis, (2) reductive citrate cycle in photosynthetic green sulfur bacteria and some chemolithoautotrophs, (3) 3-hydroxypropionate bi-cycle in photosynthetic green nonsulfur bacteria, two variants of 4-hydroxybutyrate pathways in Crenarchaeota called (4) hydroxypropionate-hydroxybutyrate cycle and (5) dicarboxylate-hydroxybutyrate cycle, and (6) reductive acetyl-CoA pathway in methanogenic bacteria.

## Modules complete in this genome
- Serine biosynthesis, glycerate-3P => serine (M00020)
- Cysteine biosynthesis, serine => cysteine (M00021)
- Citrate cycle, first carbon oxidation, oxaloacetate => 2-oxoglutarate (M00010)
- Citrate cycle, second carbon oxidation, 2-oxoglutarate => oxaloacetate (M00011)
- Glyoxylate cycle (M00012)
- Glycolysis, core module involving three-carbon compounds (M00002)
- Pentose phosphate pathway (Pentose phosphate cycle) (M00004)
- PRPP biosynthesis, ribose-5P => PRPP (M00005)
- Pentose phosphate pathway, oxidative phase, glucose-6P => ribulose-5P (M00006)
- Glycolysis (Embden-Meyerhof pathway), glucose => pyruvate (M00001)
- Pentose phosphate pathway, non-oxidative phase, fructose-6P => ribose-5P (M00007)
- Entner-Doudoroff pathway, glucose-6P => glyceraldehyde-3P + pyruvate (M00008)
- Citrate cycle (TCA cycle, Krebs cycle) (M00009)
- Glycine cleavage system (M00621)
- Phosphate acetyltransferase-acetate kinase pathway, acetyl-CoA => acetate (M00579)
- CAM (Crassulacean acid metabolism), dark (M00168)
- Pyruvate oxidation, pyruvate => acetyl-CoA (M00307)
